A KEGG organism pathway
Organism: Vibrio sp. J383 (Prokaryotes > Bacteria > other Gammaproteobacteria > Vibrio)
Derived from the reference map by orthology, which does not show that the pathway is active here.
Only part of this genome's gene assignments is listed here.

Reactions
- 3-[(3aS,4S,5R,7aS)-5-Hydroxy-7a-methyl-1-oxooctahydro-1H-inden-4-yl]-3-oxopropanoyl-CoA => Acetyl-CoA + (3aS,4S,5R,7aS)-5-Hydroxy-7a-methyl-1-oxooctahydro-1H-indene-4-carboxyl-CoA. 3-[(3aS,4S,5R,7aS)-5-Hydroxy-7a-methyl-1-oxooctahydro-1H-inden-4-yl]-3-oxopropanoyl-CoA + CoA <=> (3aS,4S,5R,7aS)-5-Hydroxy-7a-methyl-1-oxooctahydro-1H-indene-4-carboxyl-CoA + Acetyl-CoA (R13479, EC 2.3.1.16). Catalysed by acetyl-CoA acyltransferase: fadA (M4S28_01435), fadI (M4S28_05535).
- 9-Carboxy-6-methyl-3,7-dioxononanoyl-CoA => Acetyl-CoA + 7-Carboxy-4-methyl-5-oxoheptanoyl-CoA. 9-Carboxy-6-methyl-3,7-dioxononanoyl-CoA + CoA <=> 7-Carboxy-4-methyl-5-oxoheptanoyl-CoA + Acetyl-CoA (R13483, EC 2.3.1.16). Catalysed by acetyl-CoA acyltransferase: fadA, fadI.
- 3,24-Dioxocholest-4-en-26-oyl-CoA => Propanoyl-CoA + 3-Oxochol-4-en-24-oyl-CoA. 3,24-Dioxocholest-4-en-26-oyl-CoA + CoA <=> 3-Oxochol-4-en-24-oyl-CoA + Propanoyl-CoA (R13467, EC 2.3.1.16). Catalysed by acetyl-CoA acyltransferase: fadA, fadI.
- 3,22-Dioxochol-4-en-24-oyl-CoA => Acetyl-CoA + 3-Oxopregnene-20-carboxyl-CoA. 3,22-Dioxochol-4-en-24-oyl-CoA + CoA <=> 3-Oxopregnene-20-carboxyl-CoA + Acetyl-CoA (R13471, EC 2.3.1.16). Catalysed by acetyl-CoA acyltransferase: fadA, fadI.

This pathway is Steroid degradation - Vibrio sp. J383.
KEGG pathway viz00984
Class: Metabolism > Xenobiotics biodegradation and metabolism
